One subsystem of KBase model GCF_000023905.1, a genome-scale metabolic model of Leptotrichia buccalis C-1013-b: 16 reactions and 10 genes.
The model file names no subsystems; reactions are grouped by the subsystem or pathway that their identifiers have in BiGG, VMH, KEGG or MetaCyc, so a group may be only a fragment of its pathway.

1. 5,6,7,8-tetrahydrobiopterin:NAD+ oxidoreductase, EC 1.5.1.34, 1.6.99.7
   NADH + H+ + Dihydrobiopterin <=> NAD + Tetrahydrobiopterin  (cytosol)
   Genes: LEBU_RS06365 and LEBU_RS06360
   KEGG R01793

2. 5,6,7,8-tetrahydrobiopterin:NADP+ oxidoreductase, EC 1.5.1.34
   NADPH + H+ + Dihydrobiopterin <=> NADP + Tetrahydrobiopterin  (cytosol)
   Genes: LEBU_RS06365 and LEBU_RS06360
   KEGG R01794

3. chorismate:L-glutamine aminotransferase, EC 2.6.1.85
   L-Glutamine + Chorismate <=> L-Glutamate + ADC  (cytosol)
   Genes: LEBU_RS04185
   KEGG R01716

4. 7,8-dihydropteroate:L-glutamate ligase (ADP-forming), EC 6.3.2.12, 6.3.2.17
   ATP + L-Glutamate + Dihydropteroate => ADP + Phosphate + H+ + Dihydrofolate  (cytosol)
   Genes: LEBU_RS02710 and LEBU_RS06165
   KEGG R02237

5. Tetrahydrofolate:L-glutamate gamma-ligase (ADP-forming), EC 6.3.2.17
   ATP + L-Glutamate + Tetrahydrofolate => ADP + Phosphate + H+ + THF-L-glutamate  (cytosol)
   Genes: LEBU_RS02710 and LEBU_RS06165
   KEGG R00942

6. 4-amino-4-deoxychorismate pyruvate-lyase, EC 4.1.3.38
   ADC => Pyruvate + H+ + ABEE  (cytosol)
   KEGG R05553

7. 2-amino-4-hydroxy-6-hydroxymethyl-7,8-dihydropteridine-diphosphate:4-aminobenzoate 2-amino-4-hydroxydihydropteridine-6-methenyltransferase, EC 2.5.1.15
   ABEE + 2-Amino-4-hydroxy-6-hydroxymethyl-7-8-dihydropteridinediphosphate => PPi + H+ + Dihydropteroate  (cytosol)
   Genes: LEBU_RS06160
   KEGG R03067

8. 2-amino-4-hydroxy-6-hydroxymethyl-7,8-dihydropteridine:4-aminobenzoate 2-amino-4-hydroxydihydropteridine-6-methenyltransferase, EC 2.5.1.15
   ABEE + 6-hydroxymethyl dihydropterin <=> H2O + Dihydropteroate  (cytosol)
   Genes: LEBU_RS06160
   KEGG R03066

9. GTP 8,9-hydrolase, EC 3.5.4.16
   H2O + GTP => Formamidopyrimidine nucleoside triphosphate  (cytosol)
   Genes: LEBU_RS06185
   KEGG R00428

10. formamidopyrimidine nucleoside triphosphate amidohydrolase, EC 3.5.4.16
   H2O + Formamidopyrimidine nucleoside triphosphate <=> Formate + H+ + 2,5-Diaminopyrimidine nucleoside triphosphate  (cytosol)
   Genes: LEBU_RS06185
   KEGG R05046

11. 2,5-Diaminopyrimidine nucleoside triphosphate mutase, EC 3.5.4.16
   2,5-Diaminopyrimidine nucleoside triphosphate <=> 2,5-Diamino-6-(5'-triphosphoryl-3',4'-trihydroxy-2'-oxopentyl)- amino-4-oxopyrimidine  (cytosol)
   Genes: LEBU_RS06185
   KEGG R05048

12. 2-Amino-4-hydroxy-6-(erythro-1,2,3-trihydroxypropyl) dihydropteridine triphosphate hydrolase, EC 3.5.4.16
   2,5-Diamino-6-(5'-triphosphoryl-3',4'-trihydroxy-2'-oxopentyl)- amino-4-oxopyrimidine => H2O + 7,8-Dihydroneopterin 3'-triphosphate  (cytosol)
   Genes: LEBU_RS06185
   KEGG R04639

13. Dihydroneopterin triphosphate pyrophosphatase, EC 3.6.1.-, 3.6.1.67
   H2O + 7,8-Dihydroneopterin 3'-triphosphate => PPi + 2 H+ + Dihydroneopterin phosphate  (cytosol)
   Genes: LEBU_RS06155
   KEGG R04638

14. Dihydroneopterin monophosphate dephosphorylase, EC 3.6.1.-
   H2O + Dihydroneopterin phosphate => Phosphate + Dihydroneopterin  (cytosol)
   Genes: LEBU_RS06155
   KEGG R04621

15. 2-amino-4-hydroxy-6-(D-erythro-1,2,3-trihydroxypropyl)-7,8-dihydropteridine glycolaldehyde-lyase, EC 4.1.2.25
   Dihydroneopterin <=> Glycolaldehyde + 6-hydroxymethyl dihydropterin  (cytosol)
   Genes: LEBU_RS06195
   KEGG R03504

16. ATP:2-amino-4-hydroxy-6-hydroxymethyl-7,8-dihydropteridine 6'-pyrophosphotransferase, EC 2.7.6.3
   ATP + 6-hydroxymethyl dihydropterin <=> AMP + H+ + 2-Amino-4-hydroxy-6-hydroxymethyl-7-8-dihydropteridinediphosphate  (cytosol)
   Genes: LEBU_RS06190
   KEGG R03503

Genes: LEBU_RS06160, LEBU_RS06195, LEBU_RS06155, LEBU_RS06185, LEBU_RS06190, LEBU_RS06365, LEBU_RS06360, LEBU_RS04185, LEBU_RS02710, LEBU_RS06165

Subsystem: Folate biosynthesis